A KEGG organism pathway
Organism: Populus nigra (Lombardy poplar) (Eukaryotes > Plants > Eudicots > Willow family) (part 4 of 5)
Derived from the reference map by orthology, which does not show that the pathway is active here.

[Further reactions]
- Dimethylallyl diphosphate <=> Isopentenyladenosine-5'-triphosphate. Dimethylallyl diphosphate + ATP <=> Isopentenyladenosine-5'-triphosphate + Diphosphate (R08051, EC 2.5.1.112). Catalysed by adenylate dimethylallyltransferase (cytokinin synthase): 133682258, 133696608, 133697000, 133699438, 133704162, 133704584.
- Isopentenyladenosine-5'-triphosphate <=> trans-Zeatin riboside triphosphate. Isopentenyladenosine-5'-triphosphate + [Reduced NADPH---hemoprotein reductase] + Oxygen <=> trans-Zeatin riboside triphosphate + [Oxidized NADPH---hemoprotein reductase] + H2O (R08053). Catalysed by cytokinin trans-hydroxylase: 133699021.
- Dimethylallyl diphosphate <=> Isoprene. Dimethylallyl diphosphate <=> Isoprene + Diphosphate (R08199, EC 4.2.3.27). Catalysed by isoprene synthase: 133671290, 133672401.
- Dimethylallyl diphosphate <=> 1-Hydroxy-2-methyl-2-butenyl 4-diphosphate. Dimethylallyl diphosphate + 2 Oxidized ferredoxin + H2O <=> 1-Hydroxy-2-methyl-2-butenyl 4-diphosphate + 2 Reduced ferredoxin + 2 H+ (R08210, EC 1.17.7.4). Catalysed by 4-hydroxy-3-methylbut-2-en-1-yl diphosphate reductase: 133679678, 133699571.
- Menaquinone <=> Menaquinol. Menaquinone + H+ + NADH <=> Menaquinol + NAD+ (R02964, EC 1.6.5.2). Catalysed by NAD(P)H dehydrogenase (quinone): 133672311, 133679471, 133688365, 133693298, 133698764, 133698926, 133702558, 133703905.
- Phylloquinol <=> Phylloquinone. Phylloquinone + NADH + H+ <=> Phylloquinol + NAD+ (R03816, EC 1.6.5.2). Catalysed by NAD(P)H dehydrogenase (quinone): 133672311, 133679471, 133688365, 133693298, 133698764, 133698926, 133702558, 133703905.
- L-Glutamate <=> 2-Oxoglutarate. 2 L-Glutamate + NAD+ <=> L-Glutamine + 2-Oxoglutarate + NADH + H+ (R00093, EC 1.4.1.14). Catalysed by glutamate synthase (NADH): 133676101, 133678545.
- 2-Oxoglutarate <=> Succinyl-CoA. 2-Oxoglutarate + CoA + NAD+ <=> Succinyl-CoA + CO2 + NADH + H+ (R08549, EC 1.2.1.105). Catalysed by 2-oxoglutarate dehydrogenase E1 component: 133695621, 133704120; dihydrolipoyl dehydrogenase: 133695684, 133704519, 133705870; 2-oxoglutarate dehydrogenase E2 component (dihydrolipoamide succinyltransferase): 133673525, 133681360, 133703650.
- L-Glutamate <=> L-Glutamyl 5-phosphate. ATP + L-Glutamate <=> ADP + L-Glutamyl 5-phosphate (R00239, EC 2.7.2.11). Catalysed by delta-1-pyrroline-5-carboxylate synthetase: 133697280, 133704774.
- L-Glutamate <=> N-Acetyl-L-glutamate. Acetyl-CoA + L-Glutamate <=> CoA + N-Acetyl-L-glutamate (R00259, EC 2.3.1.1). Catalysed by glutamate N-acetyltransferase / amino-acid N-acetyltransferase: 133678091; amino-acid N-acetyltransferase: 133673098, 133682869.
- N-Acetyl-L-glutamate <=> N-Acetyl-L-glutamate 5-phosphate. ATP + N-Acetyl-L-glutamate <=> ADP + N-Acetyl-L-glutamate 5-phosphate (R02649, EC 2.7.2.8). Catalysed by acetylglutamate kinase: 133674052, 133689333.
- Uroporphyrinogen I <=> Coproporphyrinogen I. Uroporphyrinogen I <=> Coproporphyrinogen I + 4 CO2 (R04972, EC 4.1.1.37). Catalysed by uroporphyrinogen decarboxylase: 133668501, 133690568.
- Coproporphyrinogen III <=> Coproporphyrin III. Coproporphyrinogen III + 3 Oxygen <=> Coproporphyrin III + 3 Hydrogen peroxide (R04178, EC 1.3.3.15). Catalysed by protoporphyrinogen/coproporphyrinogen III oxidase: 133681395, 133692896, 133694166.
- Protoporphyrin <=> Magnesium protoporphyrin. ATP + Protoporphyrin + Magnesium cation + H2O <=> ADP + Orthophosphate + Magnesium protoporphyrin + 2 H+ (R03877, EC 6.6.1.1). Catalysed by magnesium chelatase subunit H: 133676853, 133689342; magnesium chelatase subunit D: 133680327; magnesium chelatase subunit I: 133699443, 133703701.
- Magnesium protoporphyrin <=> Magnesium protoporphyrin monomethyl ester. S-Adenosyl-L-methionine + Magnesium protoporphyrin <=> S-Adenosyl-L-homocysteine + Magnesium protoporphyrin monomethyl ester (R04237, EC 2.1.1.11). Catalysed by magnesium-protoporphyrin O-methyltransferase: 133679010.
- Magnesium protoporphyrin monomethyl ester <=> 13(1)-Hydroxy-magnesium-protoporphyrin IX 13-monomethyl ester. Magnesium protoporphyrin monomethyl ester + NADPH + H+ + Oxygen <=> 13(1)-Hydroxy-magnesium-protoporphyrin IX 13-monomethyl ester + NADP+ + H2O (R06265, EC 1.14.13.81). Catalysed by magnesium-protoporphyrin IX monomethyl ester (oxidative) cyclase: 133677410, 133689692.
- 13(1)-Hydroxy-magnesium-protoporphyrin IX 13-monomethyl ester <=> 13(1)-Oxo-magnesium-protoporphyrin IX 13-monomethyl ester. 13(1)-Hydroxy-magnesium-protoporphyrin IX 13-monomethyl ester + NADPH + H+ + Oxygen <=> 13(1)-Oxo-magnesium-protoporphyrin IX 13-monomethyl ester + NADP+ + 2 H2O (R06266, EC 1.14.13.81). Catalysed by magnesium-protoporphyrin IX monomethyl ester (oxidative) cyclase: 133677410, 133689692.
- 13(1)-Oxo-magnesium-protoporphyrin IX 13-monomethyl ester <=> Divinylprotochlorophyllide. 13(1)-Oxo-magnesium-protoporphyrin IX 13-monomethyl ester + NADPH + H+ + Oxygen <=> Divinylprotochlorophyllide + NADP+ + 2 H2O (R06267, EC 1.14.13.81). Catalysed by magnesium-protoporphyrin IX monomethyl ester (oxidative) cyclase: 133677410, 133689692.
- Heme <=> Heme O. Heme + H2O + trans,trans-Farnesyl diphosphate <=> Heme O + Diphosphate (R07411, EC 2.5.1.141). Catalysed by heme o synthase: 133692624.
- Heme O <=> Heme A. Heme O + H2O + 2 Acceptor <=> Heme A + 2 Reduced acceptor (R07412, EC 1.17.99.9). Catalysed by heme a synthase: 133703965.
- Heme <=> Biliverdin. Heme + 6 Reduced ferredoxin + 3 Oxygen + 6 H+ <=> Biliverdin + Fe2+ + CO + 6 Oxidized ferredoxin + 3 H2O (R11579, EC 1.14.15.20). Catalysed by heme oxygenase (biliverdin-producing, ferredoxin): 133674833, 133687952.
- 3-Phospho-D-glycerate <=> 3-Phospho-D-glyceroyl phosphate. ATP + 3-Phospho-D-glycerate <=> ADP + 3-Phospho-D-glyceroyl phosphate (R01512, EC 2.7.2.3). Catalysed by phosphoglycerate kinase: 133677148, 133696894, 133697139, 133704821, 133705396.
- 3-Phospho-D-glycerate <=> 3-Phosphonooxypyruvate. 3-Phospho-D-glycerate + NAD+ <=> 3-Phosphonooxypyruvate + NADH + H+ (R01513, EC 1.1.1.95). Catalysed by D-3-phosphoglycerate dehydrogenase / 2-oxoglutarate reductase: 133668415, 133680377, 133682709, 133691054, 133696191, 133705156.
- L-Serine <=> Pyruvate. L-Serine <=> Pyruvate + Ammonia (R00220, EC 4.3.1.19). Catalysed by threonine dehydratase: 133689844.
- L-Serine <=> O-Phospho-L-serine. O-Phospho-L-serine + H2O <=> L-Serine + Orthophosphate (R00582, EC 3.1.3.3). Catalysed by phosphoserine phosphatase: 133678739.
- O-Phospho-L-serine <=> 3-Phosphonooxypyruvate. O-Phospho-L-serine + 2-Oxoglutarate <=> 3-Phosphonooxypyruvate + L-Glutamate (R04173, EC 2.6.1.52). Catalysed by phosphoserine aminotransferase: 133694664.
- L-Cystathionine <=> L-Homocysteine. L-Cystathionine + H2O <=> L-Homocysteine + Ammonia + Pyruvate (R01286, EC 4.4.1.13). Catalysed by cysteine-S-conjugate beta-lyase: 133677454.
- 2-(2'-Methylthio)ethylmalic acid <=> 3-(2'-Methylthio)ethylmalic acid (R08620, EC 4.2.1.170). Catalysed by 3-isopropylmalate/(R)-2-methylmalate dehydratase large subunit: 133697436.
- 2-Oxo-5-methylthiopentanoic acid <=> Homomethionine. 2-Oxo-5-methylthiopentanoic acid + L-Amino acid <=> Homomethionine + 2-Oxo acid (R08622, EC 2.6.1.-). Catalysed by branched-chain amino acid aminotransferase: 133673358, 133679408, 133691388.
- 4-Methylthiobutylthiohydroximate <=> 3-Methylthiopropyl-desulfoglucosinolate. 4-Methylthiobutylthiohydroximate + UDP-glucose <=> 3-Methylthiopropyl-desulfoglucosinolate + UDP (R08668, EC 2.4.1.195). Catalysed by N-hydroxythioamide S-beta-glucosyltransferase: 133676348.
- L-Homocysteine <=> L-Methionine. 5-Methyltetrahydropteroyltri-L-glutamate + L-Homocysteine <=> Tetrahydropteroyltri-L-glutamate + L-Methionine (R04405, EC 2.1.1.14). Catalysed by 5-methyltetrahydropteroyltriglutamate--homocysteine methyltransferase: 133668219, 133669126, 133680556, 133699642.
- L-Homocysteine <=> L-Methionine. S-Methyl-L-methionine + L-Homocysteine <=> 2 L-Methionine (R11063, EC 2.1.1.10). Catalysed by homocysteine S-methyltransferase: 133691612, 133694472, 133696235, 133696392, 133706028.
- 2-Phospho-D-glycerate <=> Phosphoenolpyruvate. 2-Phospho-D-glycerate <=> Phosphoenolpyruvate + H2O (R00658, EC 4.2.1.11). Catalysed by enolase 1/2/3: 133675946, 133678700, 133680490, 133689788.
- 2-Phospho-D-glycerate <=> 3-Phospho-D-glycerate (R01518, EC 5.4.2.11, 5.4.2.12). Catalysed by 2,3-bisphosphoglycerate-dependent phosphoglycerate mutase: 133690918, 133693956, 133693997; 2,3-bisphosphoglycerate-independent phosphoglycerate mutase: 133677292, 133689375; 2,3-bisphosphoglycerate-dependent phosphoglycerate mutase: 133672534.
- Ammonia <=> L-Glutamine. L-Glutamine + H2O <=> L-Glutamate + Ammonia (R00256, EC 6.3.5.5). Catalysed by carbamoyl-phosphate synthase large subunit: 133697688; carbamoyl-phosphate synthase small subunit: 133673720, 133700541.
- L-Proline <=> (S)-1-Pyrroline-5-carboxylate. L-Proline + NAD+ <=> (S)-1-Pyrroline-5-carboxylate + NADH + H+ (R01248, EC 1.5.1.2). Catalysed by pyrroline-5-carboxylate reductase: 133688554.
- L-Proline <=> (S)-1-Pyrroline-5-carboxylate. L-Proline + NADP+ <=> (S)-1-Pyrroline-5-carboxylate + NADPH + H+ (R01251, EC 1.5.1.2). Catalysed by pyrroline-5-carboxylate reductase: 133688554.
- L-Proline <=> (S)-1-Pyrroline-5-carboxylate. L-Proline + Quinone <=> (S)-1-Pyrroline-5-carboxylate + Hydroquinone (R01253, EC 1.5.5.2). Catalysed by proline dehydrogenase: 133671034, 133698443.
- ATP + Glycerol <=> ADP + sn-Glycerol 3-phosphate (R00847, EC 2.7.1.30). Catalysed by glycerol kinase: 133701709.
- Links sn-Glycerol 3-phosphate and Glycerol. sn-Glycerol 3-phosphate + H2O <=> Glycerol + Orthophosphate (R00841, EC 3.1.3.21). Catalysed by (DL)-glycerol-3-phosphatase: 133674785.
- ADP <=> ATP. ATP + H2O <=> ADP + Orthophosphate (R00086, EC 3.6.1.15, 3.6.1.5). Catalysed by apyrase: 133679455, 133697055, 133698507, 133705479; nucleoside-triphosphatase: 133694680; apyrase: 133667975, 133668022, 133668072, 133668504, 133669784.
- Links 1-Acylglycerol and Glycerol. 1-Acylglycerol + H2O <=> Glycerol + Fatty acid (R01351, EC 3.1.1.23). Catalysed by acylglycerol lipase: 133675076, 133677894, 133689483, 133703506.
- Links D-Glyceraldehyde and D-Glycerate. D-Glyceraldehyde + NAD+ + H2O <=> D-Glycerate + NADH + H+ (R01752, EC 1.2.1.3). Catalysed by aldehyde dehydrogenase (NAD+): 133672470, 133676133, 133678704, 133690493, 133692280, 133693154, 133693897, 133695100, 133704165, 133704928; aldehyde dehydrogenase family 7 member A1: 133677502, 133700426.
- Links Triacylglycerol and 1,2-Diacyl-sn-glycerol. Triacylglycerol + H2O <=> 1,2-Diacyl-sn-glycerol + Fatty acid (R02250, EC 3.1.1.3). Catalysed by TAG lipase / steryl ester hydrolase / phospholipase A2 / LPA acyltransferase: 133677681, 133689382.
- 1,2-Diacyl-sn-glycerol <=> Phosphatidate. Phosphatidate + H2O <=> 1,2-Diacyl-sn-glycerol + Orthophosphate (R02239, EC 3.1.3.4). Catalysed by phosphatidate phosphatase LPIN: 133677289, 133682354, 133689793; diacylglycerol diphosphate phosphatase / phosphatidate phosphatase: 133696590, 133697692, 133699529, 133704886.
- Phosphatidylserine <=> Phosphatidylethanolamine. Phosphatidylserine <=> Phosphatidylethanolamine + CO2 (R02055, EC 4.1.1.65). Catalysed by phosphatidylserine decarboxylase: 133672435, 133700748, 133702419.
- Phosphatidylethanolamine <=> Phosphatidate. Phosphatidylethanolamine + H2O <=> Ethanolamine + Phosphatidate (R02051, EC 3.1.4.4). Catalysed by phospholipase D1/2: 133669607, 133670872, 133673188, 133674093, 133677153, 133682537, 133682650, 133689990, 133690710, 133692415, 133694087, 133694787, 133697258, 133701032, 133701150, 133702203; phospholipase D3/4: 133674103.
- Phosphatidate <=> CDP-diacylglycerol. CTP + Phosphatidate <=> Diphosphate + CDP-diacylglycerol (R01799, EC 2.7.7.41). Catalysed by phosphatidate cytidylyltransferase: 133683081, 133700217.
- Phosphatidylcholine <=> Phosphatidate. Phosphatidylcholine + H2O <=> Phosphatidate + Choline (R01310, EC 3.1.4.4). Catalysed by phospholipase D1/2: 133669607, 133670872, 133673188, 133674093, 133677153, 133682537, 133682650, 133689990, 133690710, 133692415, 133694087, 133694787, 133697258, 133701032, 133701150, 133702203; phospholipase D3/4: 133674103.
- Phosphatidate <=> 1-Acyl-sn-glycerol 3-phosphate. Phosphatidate + CoA <=> 1-Acyl-sn-glycerol 3-phosphate + Acyl-CoA (R02241, EC 2.3.1.51). Catalysed by 1-acyl-sn-glycerol-3-phosphate acyltransferase: 133688460; lysocardiolipin and lysophospholipid acyltransferase: 133680572, 133681590, 133692437; lysophospholipid acyltransferase: 133677229, 133701864; lysophosphatidic acid acyltransferase / lysophosphatidylinositol acyltransferase: 133677691, 133680146, 133689947, 133690669; TAG lipase / steryl ester hydrolase / phospholipase A2 / LPA acyltransferase: 133677681, 133689382.
- Phosphatidylcholine <=> 1,2-Diacyl-sn-glycerol. Phosphatidylcholine + H2O <=> 1,2-Diacyl-sn-glycerol + Choline phosphate (R01312, EC 3.1.4.3). Catalysed by phospholipase C: 133669859, 133675216, 133675818, 133678540, 133680352, 133680534, 133704230.
- 1,2-Diacyl-sn-glycerol <=> Phosphatidate. ATP + 1,2-Diacyl-sn-glycerol <=> ADP + Phosphatidate (R02240, EC 2.7.1.107). Catalysed by diacylglycerol kinase (ATP): 133669311, 133673512, 133674534, 133675152, 133678587, 133690006, 133693740.
- Links 1,2-Diacyl-sn-glycerol and Triacylglycerol. Phospholipid + 1,2-Diacyl-sn-glycerol <=> Lysophospholipid + Triacylglycerol (R05333, EC 2.3.1.158). Catalysed by phospholipid:diacylglycerol acyltransferase: 133672482, 133698931, 133700636.
- Links Triacylglycerol and 1,2-Diacyl-sn-glycerol. Triacylglycerol + CoA <=> 1,2-Diacyl-sn-glycerol + Acyl-CoA (R02251, EC 2.3.1.20). Catalysed by diacylglycerol O-acyltransferase 1: 133674802, 133689568; diacylglycerol O-acyltransferase 2, plant: 133702994; diacylglycerol O-acyltransferase 3, plant: 133692532, 133696371; diacylglycerol/phytol O-acyltransferase: 133668878, 133670176, 133671193, 133675717, 133693916, 133694039, 133694085, 133695351.
- Phosphatidylcholine <=> (9Z,12Z,15Z)-Octadecatrienoic acid. Phosphatidylcholine + H2O <=> 1-Acyl-sn-glycero-3-phosphocholine + (9Z,12Z,15Z)-Octadecatrienoic acid (R07859, EC 3.1.1.4). Catalysed by secretory phospholipase A2: 133673963, 133690061; TAG lipase / steryl ester hydrolase / phospholipase A2 / LPA acyltransferase: 133677681, 133689382.
- Phosphatidylcholine <=> (9Z,12Z,15Z)-Octadecatrienoic acid. Phosphatidylcholine + H2O <=> 2-Acyl-sn-glycero-3-phosphocholine + (9Z,12Z,15Z)-Octadecatrienoic acid (R07860, EC 3.1.1.32). Catalysed by phospholipase A1: 133681586, 133682286, 133691869; phospholipase A1: 133676103, 133678887, 133705203.
- Phosphatidylethanolamine <=> 1,2-Diacyl-sn-glycerol. Phosphatidylethanolamine + H2O <=> 1,2-Diacyl-sn-glycerol + Ethanolamine phosphate (R02052, EC 3.1.4.3). Catalysed by phospholipase C: 133669859, 133675216, 133675818, 133678540, 133680352, 133680534, 133704230.
- Phosphatidyl-N-methylethanolamine <=> Phosphatidyl-N-dimethylethanolamine. S-Adenosyl-L-methionine + Phosphatidyl-N-methylethanolamine <=> S-Adenosyl-L-homocysteine + Phosphatidyl-N-dimethylethanolamine (R03424, EC 2.1.1.71). Catalysed by phosphatidyl-N-methylethanolamine N-methyltransferase: 133694707, 133701356.
- Phosphatidyl-N-dimethylethanolamine <=> Phosphatidylcholine. S-Adenosyl-L-methionine + Phosphatidyl-N-dimethylethanolamine <=> S-Adenosyl-L-homocysteine + Phosphatidylcholine (R01320, EC 2.1.1.71). Catalysed by phosphatidyl-N-methylethanolamine N-methyltransferase: 133694707, 133701356.
- Phosphatidylethanolamine <=> 1,2-Diacyl-sn-glycerol. CDP-ethanolamine + 1,2-Diacyl-sn-glycerol <=> CMP + Phosphatidylethanolamine (R02057, EC 2.7.8.1). Catalysed by ethanolaminephosphotransferase: 133697767, 133705672.
- Phosphatidylserine <=> Phosphatidylethanolamine. Phosphatidylethanolamine + L-Serine <=> Phosphatidylserine + Ethanolamine (R07376, EC 2.7.8.29). Catalysed by phosphatidylserine synthase 2: 133697245, 133705856.
- ADP <=> ATP. ATP + NDP <=> ADP + Nucleoside triphosphate (R00331, EC 2.7.4.6). Catalysed by nucleoside-diphosphate kinase: 133678093, 133678919, 133681686, 133692311.
- L-Ornithine <=> L-Glutamate 5-semialdehyde. L-Ornithine + 2-Oxoglutarate <=> L-Glutamate 5-semialdehyde + L-Glutamate (R00667, EC 2.6.1.13). Catalysed by ornithine--oxo-acid transaminase: 133703444.
- L-Glutamate 5-semialdehyde <=> L-Glutamyl 5-phosphate. L-Glutamate 5-semialdehyde + Orthophosphate + NADP+ <=> L-Glutamyl 5-phosphate + NADPH + H+ (R03313, EC 1.2.1.41). Catalysed by delta-1-pyrroline-5-carboxylate synthetase: 133697280, 133704774.
- N-Acetyl-L-glutamate 5-semialdehyde <=> N-Acetyl-L-glutamate 5-phosphate. N-Acetyl-L-glutamate 5-semialdehyde + Orthophosphate + NADP+ <=> N-Acetyl-L-glutamate 5-phosphate + NADPH + H+ (R03443, EC 1.2.1.38). Catalysed by N-acetyl-gamma-glutamyl-phosphate reductase: 133699892.
- L-Ornithine <=> Putrescine. L-Ornithine <=> Putrescine + CO2 (R00670, EC 4.1.1.17). Catalysed by ornithine decarboxylase: 133692790, 133693303.
- N-Methylputrescine <=> 1-Methylpyrrolinium. N-Methylputrescine + Oxygen + H+ <=> 1-Methylpyrrolinium + Hydrogen peroxide + Ammonia (R04027, EC 1.4.3.21). Catalysed by primary-amine oxidase: 133675012, 133676577, 133676593, 133678674, 133696151, 133696696, 133697252, 133698060, 133704405.
- S-Adenosylmethioninamine + Putrescine <=> Spermidine. S-Adenosylmethioninamine + Putrescine <=> 5'-Methylthioadenosine + Spermidine (R01920, EC 2.5.1.16). Catalysed by spermidine synthase: 133678951, 133696047, 133705937.
- sn-Glycerol 3-phosphate <=> Glycerone phosphate. sn-Glycerol 3-phosphate + NAD+ <=> Glycerone phosphate + NADH + H+ (R00842, EC 1.1.1.8). Catalysed by glycerol-3-phosphate dehydrogenase (NAD+): 133668744, 133669282, 133671630, 133676796, 133688824, 133700349.
- sn-Glycerol 3-phosphate <=> Glycerone phosphate. sn-Glycerol 3-phosphate + FAD <=> Glycerone phosphate + FADH2 (R00848, EC 1.1.5.3). Catalysed by glycerol-3-phosphate dehydrogenase: 133697648.
- sn-Glycerol 3-phosphate <=> 1-Acyl-sn-glycerol 3-phosphate. sn-Glycerol 3-phosphate + Acyl-CoA <=> 1-Acyl-sn-glycerol 3-phosphate + CoA (R00851, EC 2.3.1.15). Catalysed by glycerol-3-phosphate O-acyltransferase 3/4: 133680386, 133698680; glycerol-3-phosphate acyltransferase: 133676435, 133683065, 133689114, 133692941, 133693451, 133697918, 133705846.
- sn-Glycerol 3-phosphate <=> 2-Acyl-sn-glycerol 3-phosphate. sn-Glycerol 3-phosphate + Acyl-CoA <=> 2-Acyl-sn-glycerol 3-phosphate + CoA (R06872, EC 2.3.1.198). Catalysed by glycerol-3-phosphate acyltransferase: 133676435, 133683065, 133689114, 133692941, 133693451, 133697918, 133705846.
- D-Ribulose 5-phosphate <=> D-Xylulose 5-phosphate (R01529, EC 5.1.3.1). Catalysed by ribulose-phosphate 3-epimerase: 133675958.
- 4-Hydroxy-3-polyprenylbenzoate <=> 3,4-Dihydroxy-5-polyprenylbenzoate. 4-Hydroxy-3-polyprenylbenzoate + 2 Reduced [2Fe-2S] ferredoxin + Oxygen + 2 H+ <=> 3,4-Dihydroxy-5-polyprenylbenzoate + 2 Oxidized [2Fe-2S] ferredoxin + H2O (R08770, EC 1.14.15.45). Catalysed by 4-hydroxy-3-polyprenylbenzoate 5-hydroxylase / 2-methoxy-6-polyprenylphenol 4-hydroxylase: 133680873.
- 3,4-Dihydroxy-5-polyprenylbenzoate <=> 3-Methoxy-4-hydroxy-5-polyprenylbenzoate. 3,4-Dihydroxy-5-polyprenylbenzoate + S-Adenosyl-L-methionine <=> 3-Methoxy-4-hydroxy-5-polyprenylbenzoate + S-Adenosyl-L-homocysteine (R08771, EC 2.1.1.114). Catalysed by polyprenyldihydroxybenzoate methyltransferase / 3-demethylubiquinol 3-O-methyltransferase: 133681885.
- 3-Methoxy-4-hydroxy-5-polyprenylbenzoate <=> 2-Polyprenyl-6-methoxyphenol. 3-Methoxy-4-hydroxy-5-polyprenylbenzoate <=> 2-Polyprenyl-6-methoxyphenol + CO2 (R08772, EC 4.1.1.130). Catalysed by 4-hydroxy-3-methoxy-5-polyprenylbenzoate decarboxylase: 133696911, 133705474.
- 2-Polyprenyl-6-methoxyphenol <=> 2-Polyprenyl-6-methoxy-1,4-benzoquinone. 2-Polyprenyl-6-methoxyphenol + Oxygen <=> 2-Polyprenyl-6-methoxy-1,4-benzoquinone + H2O (R08773, EC 1.14.13.-). Catalysed by 4-hydroxy-3-polyprenylbenzoate 5-hydroxylase / 2-methoxy-6-polyprenylphenol 4-hydroxylase: 133680873.
- 2-Polyprenyl-6-methoxy-1,4-benzoquinone <=> 2-Polyprenyl-3-methyl-6-methoxy-1,4-benzoquinone. 2-Polyprenyl-6-methoxy-1,4-benzoquinone + S-Adenosyl-L-methionine <=> 2-Polyprenyl-3-methyl-6-methoxy-1,4-benzoquinone + S-Adenosyl-L-homocysteine (R08774). Catalysed by 2-methoxy-6-polyprenyl-1,4-benzoquinol methylase: 133673885.
- 2-Polyprenyl-3-methyl-5-hydroxy-6-methoxy-1,4-benzoquinone <=> Ubiquinone. 2-Polyprenyl-3-methyl-5-hydroxy-6-methoxy-1,4-benzoquinone + S-Adenosyl-L-methionine <=> Ubiquinone + S-Adenosyl-L-homocysteine (R08781, EC 2.1.1.64). Catalysed by polyprenyldihydroxybenzoate methyltransferase / 3-demethylubiquinol 3-O-methyltransferase: 133681885.
- Indolylmethylthiohydroximate <=> Indolylmethyl-desulfoglucosinolate. Indolylmethylthiohydroximate + UDP-glucose <=> Indolylmethyl-desulfoglucosinolate + UDP (R08164, EC 2.4.1.195). Catalysed by N-hydroxythioamide S-beta-glucosyltransferase: 133676348.
- D-Fructose 6-phosphate <=> D-Fructose 1,6-bisphosphate. ATP + D-Fructose 6-phosphate <=> ADP + D-Fructose 1,6-bisphosphate (R00756, EC 2.7.1.11). Catalysed by 6-phosphofructokinase 1: 133673497, 133674440, 133677257, 133688533, 133688812, 133701850.
- D-Fructose 1,6-bisphosphate <=> Glycerone phosphate + D-Glyceraldehyde 3-phosphate (R01068, EC 4.1.2.13). Catalysed by fructose-bisphosphate aldolase, class I: 133669326, 133673105, 133674358, 133680305, 133689603, 133697502, 133699534, 133703369, 133705595.
- D-Glyceraldehyde 3-phosphate <=> Glycerone phosphate (R01015, EC 5.3.1.1). Catalysed by triosephosphate isomerase (TIM): 133679403, 133680550, 133695692, 133699929, 133700891, 133706000.
- D-Glyceraldehyde 3-phosphate <=> 3-Phospho-D-glyceroyl phosphate. D-Glyceraldehyde 3-phosphate + Orthophosphate + NAD+ <=> 3-Phospho-D-glyceroyl phosphate + NADH + H+ (R01061, EC 1.2.1.12). Catalysed by glyceraldehyde 3-phosphate dehydrogenase (phosphorylating): 133675907, 133678630, 133697511, 133697780, 133697808, 133704138, 133705946.
- D-Glyceraldehyde 3-phosphate + D-Fructose 6-phosphate <=> D-Erythrose 4-phosphate + D-Xylulose 5-phosphate. D-Fructose 6-phosphate + D-Glyceraldehyde 3-phosphate <=> D-Erythrose 4-phosphate + D-Xylulose 5-phosphate (R01067, EC 2.2.1.1). Catalysed by transketolase: 133683078, 133690887, 133695617.
- D-Glyceraldehyde 3-phosphate + Sedoheptulose 7-phosphate <=> D-Xylulose 5-phosphate + D-Ribose 5-phosphate. Sedoheptulose 7-phosphate + D-Glyceraldehyde 3-phosphate <=> D-Ribose 5-phosphate + D-Xylulose 5-phosphate (R01641, EC 2.2.1.1). Catalysed by transketolase: 133683078, 133690887, 133695617.
- D-Ribose 5-phosphate <=> 5-Phospho-alpha-D-ribose 1-diphosphate. ATP + D-Ribose 5-phosphate <=> AMP + 5-Phospho-alpha-D-ribose 1-diphosphate (R01049, EC 2.7.6.1). Catalysed by ribose-phosphate pyrophosphokinase: 133681922, 133700372, 133700410.
- D-Ribose 5-phosphate <=> D-Ribulose 5-phosphate (R01056, EC 5.3.1.6). Catalysed by ribose 5-phosphate isomerase A: 133669761, 133695086, 133697630, 133703033, 133703602, 133705746.
- D-Glyceraldehyde 3-phosphate + Sedoheptulose 7-phosphate <=> D-Erythrose 4-phosphate + D-Fructose 6-phosphate. Sedoheptulose 7-phosphate + D-Glyceraldehyde 3-phosphate <=> D-Erythrose 4-phosphate + D-Fructose 6-phosphate (R08575, EC 2.2.1.2). Catalysed by transaldolase: 133680792, 133686324, 133701774.
- D-Fructose 6-phosphate <=> D-Fructose 1,6-bisphosphate. D-Fructose 1,6-bisphosphate + H2O <=> D-Fructose 6-phosphate + Orthophosphate (R00762, EC 3.1.3.11). Catalysed by fructose-1,6-bisphosphatase I: 133670570, 133688791, 133691177, 133693887.
- D-Fructose 6-phosphate <=> D-Fructose 1,6-bisphosphate. Diphosphate + D-Fructose 6-phosphate <=> Orthophosphate + D-Fructose 1,6-bisphosphate (R00764, EC 2.7.1.90). Catalysed by diphosphate-dependent phosphofructokinase: 133692879, 133693337, 133699569, 133703771.
- 2-Oxoadipate <=> Glutaryl-CoA. 2-Oxoadipate + CoA + NAD+ <=> Glutaryl-CoA + CO2 + NADH + H+ (R01933, EC 1.2.1.-). Catalysed by dihydrolipoyl dehydrogenase: 133695684, 133704519, 133705870; 2-oxoglutarate dehydrogenase E2 component (dihydrolipoamide succinyltransferase): 133673525, 133681360, 133703650.
- L-2-Aminoadipate 6-semialdehyde <=> N6-(L-1,3-Dicarboxypropyl)-L-lysine. N6-(L-1,3-Dicarboxypropyl)-L-lysine + NAD+ + H2O <=> L-Glutamate + L-2-Aminoadipate 6-semialdehyde + NADH + H+ (R02313, EC 1.5.1.9). Catalysed by alpha-aminoadipic semialdehyde synthase: 133689921, 133690143.
- N6-(L-1,3-Dicarboxypropyl)-L-lysine <=> L-Lysine. N6-(L-1,3-Dicarboxypropyl)-L-lysine + NADP+ + H2O <=> L-Lysine + 2-Oxoglutarate + NADPH + H+ (R00716, EC 1.5.1.8). Catalysed by alpha-aminoadipic semialdehyde synthase: 133689921, 133690143.
- L-2-Aminoadipate <=> L-2-Aminoadipate 6-semialdehyde. L-2-Aminoadipate 6-semialdehyde + NAD+ + H2O <=> L-2-Aminoadipate + NADH + H+ (R03102, EC 1.2.1.31). Catalysed by aldehyde dehydrogenase family 7 member A1: 133677502, 133700426.
- L-2-Aminoadipate <=> L-2-Aminoadipate 6-semialdehyde. L-2-Aminoadipate 6-semialdehyde + NADP+ + H2O <=> L-2-Aminoadipate + NADPH + H+ (R03103, EC 1.2.1.31). Catalysed by aldehyde dehydrogenase family 7 member A1: 133677502, 133700426.
- Indole <=> L-Tryptophan. L-Serine + Indole <=> L-Tryptophan + H2O (R00674, EC 4.2.1.20). Catalysed by tryptophan synthase alpha chain: 133691241, 133693724; tryptophan synthase beta chain: 133680894, 133702557, 133703881; tryptophan synthase beta chain: 133670518.
- S-Adenosyl-L-methionine <=> S-Adenosylmethioninamine. S-Adenosyl-L-methionine + H+ <=> S-Adenosylmethioninamine + CO2 (R00178, EC 4.1.1.50). Catalysed by S-adenosylmethionine decarboxylase: 133670529, 133673850, 133696921, 133697207, 133699341, 133704858.
- Gibberellin A9 <=> Gibberellin A51. Gibberellin A9 + 2-Oxoglutarate + Oxygen <=> Gibberellin A51 + Succinate + CO2 (R06337, EC 1.14.11.13). Catalysed by gibberellin 2beta-dioxygenase: 133670880, 133677926, 133682263, 133691827, 133694390, 133695649, 133696358, 133698423, 133699214, 133702665, 133703299, 133704057, 133705278.
- Gibberellin A51 <=> Gibberellin A51-catabolite (R06343, EC 1.14.11.13). Catalysed by gibberellin 2beta-dioxygenase: 133670880, 133677926, 133682263, 133691827, 133694390, 133695649, 133696358, 133698423, 133699214, 133702665, 133703299, 133704057, 133705278.
- L-Arginine <=> Urea + L-Ornithine. L-Arginine + H2O <=> L-Ornithine + Urea (R00551, EC 3.5.3.1). Catalysed by arginase: 133681711, 133691121.
- L-Arginine <=> Agmatine. L-Arginine <=> Agmatine + CO2 (R00566, EC 4.1.1.19). Catalysed by arginine decarboxylase: 133699515.
- Agmatine <=> N-Carbamoylputrescine. Agmatine + H2O <=> N-Carbamoylputrescine + Ammonia (R01416, EC 3.5.3.12). Catalysed by agmatine deiminase: 133676198.
- Isocitrate <=> 2-Oxoglutarate. Isocitrate + NAD+ <=> 2-Oxoglutarate + CO2 + NADH + H+ (R00709, EC 1.1.1.41). Catalysed by isocitrate dehydrogenase (NAD+): 133673588, 133676477, 133680616, 133687822, 133695204, 133699746.
- Isocitrate <=> Oxalosuccinate. Isocitrate + NADP+ <=> Oxalosuccinate + NADPH + H+ (R01899, EC 1.1.1.42). Catalysed by isocitrate dehydrogenase: 133671403, 133681079, 133696140, 133699767, 133704305.
- Oxalosuccinate <=> 2-Oxoglutarate. Oxalosuccinate <=> 2-Oxoglutarate + CO2 (R00268, EC 1.1.1.42). Catalysed by isocitrate dehydrogenase: 133671403, 133681079, 133696140, 133699767, 133704305.
- (S)-Malate <=> Fumarate. (S)-Malate <=> Fumarate + H2O (R01082, EC 4.2.1.2). Catalysed by fumarate hydratase, class II: 133692846.
- D-Glucose 1-phosphate <=> ADP-glucose. ADP-glucose + H2O <=> AMP + D-Glucose 1-phosphate (R00951, EC 3.6.1.21). Catalysed by ADP-sugar diphosphatase: 133702166.
- D-Glucose 1-phosphate <=> alpha-D-Glucose 6-phosphate (R00959, EC 5.4.2.2). Catalysed by phosphoglucomutase: 133676277, 133678905, 133697448, 133705486.
- alpha-D-Glucose 6-phosphate <=> beta-D-Glucose 6-phosphate (R02739, EC 5.1.3.15, 5.3.1.9). Catalysed by glucose-6-phosphate 1-epimerase: 133672690, 133673796, 133673939, 133687992, 133690197, 133692153, 133694424, 133702251; glucose-6-phosphate isomerase: 133691888, 133705590.
- beta-D-Glucose 6-phosphate <=> D-Glucono-1,5-lactone 6-phosphate. beta-D-Glucose 6-phosphate + NADP+ <=> D-Glucono-1,5-lactone 6-phosphate + NADPH + H+ (R02736, EC 1.1.1.363, 1.1.1.49). Catalysed by glucose-6-phosphate 1-dehydrogenase: 133670079, 133671337, 133672648, 133680797, 133682836, 133702400.
- D-Glucono-1,5-lactone 6-phosphate <=> 6-Phospho-D-gluconate. D-Glucono-1,5-lactone 6-phosphate + H2O <=> 6-Phospho-D-gluconate (R02035, EC 3.1.1.31). Catalysed by 6-phosphogluconolactonase: 133675041, 133676303, 133678077, 133696489, 133705400.
- 6-Phospho-D-gluconate <=> D-Ribulose 5-phosphate. 6-Phospho-D-gluconate + NADP+ <=> D-Ribulose 5-phosphate + CO2 + NADPH + H+ (R01528, EC 1.1.1.44). Catalysed by 6-phosphogluconate dehydrogenase: 133671042, 133678497, 133698391, 133699227, 133701872, 133705603.
- 6-Phospho-D-gluconate <=> D-Ribulose 5-phosphate. 6-Phospho-D-gluconate + NAD+ <=> D-Ribulose 5-phosphate + CO2 + NADH + H+ (R10221, EC 1.1.1.343). Catalysed by 6-phosphogluconate dehydrogenase: 133671042, 133678497, 133698391, 133699227, 133701872, 133705603.
- beta-D-Glucose 6-phosphate <=> D-Glucono-1,5-lactone 6-phosphate. beta-D-Glucose 6-phosphate + NAD+ <=> D-Glucono-1,5-lactone 6-phosphate + NADH + H+ (R10907, EC 1.1.1.363). Catalysed by glucose-6-phosphate 1-dehydrogenase: 133670079, 133671337, 133672648, 133680797, 133682836, 133702400.
- alpha-D-Glucose 6-phosphate <=> beta-D-Fructose 6-phosphate (R02740, EC 5.3.1.9). Catalysed by glucose-6-phosphate isomerase: 133691888, 133705590.
- alpha-D-Glucose 6-phosphate <=> D-Fructose 6-phosphate (R13199, EC 5.3.1.9). Catalysed by glucose-6-phosphate isomerase: 133691888, 133705590.
- D-Glucose 1-phosphate <=> D-Glucose 6-phosphate (R08639, EC 5.4.2.2). Catalysed by phosphoglucomutase: 133676277, 133678905, 133697448, 133705486.
- D-Glucose 6-phosphate <=> D-Glucose. ATP + D-Glucose <=> ADP + D-Glucose 6-phosphate (R00299, EC 2.7.1.1). Catalysed by hexokinase: 133672380, 133674466, 133679176, 133688397, 133693465.
- D-Gluconic acid <=> 6-Phospho-D-gluconate. ATP + D-Gluconic acid <=> ADP + 6-Phospho-D-gluconate (R01737, EC 2.7.1.12). Catalysed by gluconokinase: 133668758.
- D-Glucose 6-phosphate <=> D-Fructose 6-phosphate (R00771, EC 5.3.1.9). Catalysed by glucose-6-phosphate isomerase: 133691888, 133705590.
- D-Glucose 6-phosphate <=> 1D-myo-Inositol 3-phosphate (R07324, EC 5.5.1.4). Catalysed by myo-inositol-1-phosphate synthase: 133672314, 133695416.
- 1D-myo-Inositol 3-phosphate <=> myo-Inositol. 1D-myo-Inositol 3-phosphate + H2O <=> myo-Inositol + Orthophosphate (R01187, EC 3.1.3.25). Catalysed by myo-inositol-1(or 4)-monophosphatase: 133678701; inositol-phosphate phosphatase / L-galactose 1-phosphate phosphatase: 133677440, 133689730; inositol-phosphate phosphatase / L-galactose 1-phosphate phosphatase / histidinol-phosphatase: 133680276.
- 1D-myo-Inositol 3-phosphate <=> myo-Inositol. ATP + myo-Inositol <=> ADP + 1D-myo-Inositol 3-phosphate (R07279, EC 2.7.1.64). Catalysed by 1D-myo-inositol 3-kinase: 133680446, 133697313.
- Starch <=> D-Glucose 1-phosphate. Starch + Orthophosphate <=> Amylose + D-Glucose 1-phosphate (R02111, EC 2.4.1.1). Catalysed by glycogen phosphorylase: 133679978, 133695824, 133695827, 133696632, 133696634, 133699535, 133699956; 4-alpha-glucanotransferase: 133673528, 133677342, 133689303.
- Starch <=> Maltose + Dextrin. Starch <=> Dextrin + Maltose (R02112, EC 3.2.1.1, 3.2.1.2). Catalysed by alpha-amylase: 133671227, 133690911, 133692534, 133697089; beta-amylase: 133670526, 133674026, 133679127, 133681671, 133690810, 133696731, 133701800, 133701815, 133702232, 133704499.
- Maltodextrin <=> Maltose. Maltodextrin + H2O <=> Maltose (R11262, EC 3.2.1.1, 3.2.1.2). Catalysed by alpha-amylase: 133671227, 133690911, 133692534, 133697089; beta-amylase: 133670526, 133674026, 133679127, 133681671, 133690810, 133696731, 133701800, 133701815, 133702232, 133704499.
- alpha,alpha-Trehalose <=> D-Glucose. alpha,alpha-Trehalose + H2O <=> 2 D-Glucose (R00010, EC 3.2.1.28). Catalysed by alpha,alpha-trehalase: 133689886, 133700676, 133701334.
- Naringenin <=> Eriodictyol. Naringenin + [Reduced NADPH---hemoprotein reductase] + Oxygen <=> Eriodictyol + [Oxidized NADPH---hemoprotein reductase] + H2O (R02442, EC 1.14.14.81, 1.14.14.82). Catalysed by flavonoid 3'-monooxygenase: 133669732; flavonoid 3',5'-hydroxylase: 133679398, 133688617.
- Eriodictyol <=> Taxifolin. Eriodictyol + 2-Oxoglutarate + Oxygen <=> Taxifolin + Succinate + CO2 (R03640, EC 1.14.11.9). Catalysed by naringenin 3-dioxygenase: 133694454, 133695417, 133706043.
- Taxifolin <=> Quercetin. Taxifolin + 2-Oxoglutarate + Oxygen <=> Quercetin + Succinate + CO2 + H2O (R02160, EC 1.14.20.6). Catalysed by flavonol synthase: 133667861, 133691434, 133698353, 133698860.
- Isoquercitrin <=> Rutin. Isoquercitrin + UDP-L-rhamnose <=> Rutin + UDP (R04900, EC 2.4.1.159). Catalysed by flavonol-3-O-glucoside L-rhamnosyltransferase: 133688739.
- Isoquercitrin <=> Quercetin 3-O-beta-D-glucosyl-(1->2)-beta-D-glucoside. Isoquercitrin + UDP-glucose <=> Quercetin 3-O-beta-D-glucosyl-(1->2)-beta-D-glucoside + UDP (R06812, EC 2.4.1.239). Catalysed by flavonol-3-O-glucoside/galactoside glucosyltransferase: 133702555.
- Quercetin <=> Myricetin. Quercetin + [Reduced NADPH---hemoprotein reductase] + Oxygen <=> Myricetin + [Oxidized NADPH---hemoprotein reductase] + H2O (R10258, EC 1.14.14.81). Catalysed by flavonoid 3',5'-hydroxylase: 133679398, 133688617.
- Taxifolin <=> Dihydromyricetin. Taxifolin + [Reduced NADPH---hemoprotein reductase] + Oxygen <=> Dihydromyricetin + [Oxidized NADPH---hemoprotein reductase] + H2O (R03639, EC 1.14.14.81). Catalysed by flavonoid 3',5'-hydroxylase: 133679398, 133688617.
- Dihydromyricetin <=> Myricetin. Dihydromyricetin + 2-Oxoglutarate + Oxygen <=> Myricetin + Succinate + CO2 + H2O (R06539, EC 1.14.20.6). Catalysed by flavonol synthase: 133667861, 133691434, 133698353, 133698860.
- Eriodictyol <=> Pentahydroxyflavanone. Eriodictyol + [Reduced NADPH---hemoprotein reductase] + Oxygen <=> Pentahydroxyflavanone + [Oxidized NADPH---hemoprotein reductase] + H2O (R04902, EC 1.14.14.81). Catalysed by flavonoid 3',5'-hydroxylase: 133679398, 133688617.
- Pentahydroxyflavanone <=> Dihydromyricetin. Pentahydroxyflavanone + 2-Oxoglutarate + Oxygen <=> Dihydromyricetin + Succinate + CO2 (R05039, EC 1.14.11.9). Catalysed by naringenin 3-dioxygenase: 133694454, 133695417, 133706043.
- Eriodictyol <=> Luteolin. Eriodictyol + [Reduced NADPH---hemoprotein reductase] + Oxygen <=> Luteolin + [Oxidized NADPH---hemoprotein reductase] + 2 H2O (R12279, EC 1.14.19.76). Catalysed by flavone synthase II: 133669480, 133669482, 133669583.
- Apigenin <=> Luteolin. Apigenin + [Reduced NADPH---hemoprotein reductase] + Oxygen <=> Luteolin + [Oxidized NADPH---hemoprotein reductase] + H2O (R06537, EC 1.14.14.81, 1.14.14.82). Catalysed by flavonoid 3'-monooxygenase: 133669732; flavonoid 3',5'-hydroxylase: 133679398, 133688617.
- Naringenin <=> Apigenin. Naringenin + [Reduced NADPH---hemoprotein reductase] + Oxygen <=> Apigenin + [Oxidized NADPH---hemoprotein reductase] + 2 H2O (R12278, EC 1.14.19.76). Catalysed by flavone synthase II: 133669480, 133669482, 133669583.
- Succinate <=> Succinyl-CoA. GTP + Succinate + CoA <=> GDP + Orthophosphate + Succinyl-CoA (R00432, EC 6.2.1.4). Catalysed by succinyl-CoA synthetase alpha subunit: 133675335, 133678992, 133695151; succinyl-CoA synthetase beta subunit: 133682702, 133692785.
- Succinate <=> Succinyl-CoA. ITP + Succinate + CoA <=> IDP + Orthophosphate + Succinyl-CoA (R00727, EC 6.2.1.4). Catalysed by succinyl-CoA synthetase alpha subunit: 133675335, 133678992, 133695151; succinyl-CoA synthetase beta subunit: 133682702, 133692785.

The pathway described above: Biosynthesis of secondary metabolites - Populus nigra (Lombardy poplar)
KEGG pathway pnz01110
